Path2Models BMID000000142207: Inositol phosphate metabolism
Organism: Anabaena sp. 90
4 reactions and 3 genes.
The model assigns no subsystems; reactions are grouped by the KEGG pathway of their KEGG reaction, so a group may be only a fragment of its pathway. Arrows are two-way because the pipeline did not curate directions.

reaction | equation | compartment | EC | gene rule | PMID
MNXR5115_i: D-glyceraldehyde-3-phosphate aldose-ketose-isomerase | glycerone phosphate <=> D-glyceraldehyde 3-phosphate | intracellular | 5.3.1.1 | ANA_C12166 | -
MNXR3546_i: 1D-myo-Inositol 3-phosphate phosphohydrolase | H2O + 1D-myo-inositol 3-phosphate(2-) <=> myo-inositol + phosphate | intracellular | 3.1.3.25 | ANA_C11311 or ANA_C20320 | -
MNXR3547_i: 1D-myo-Inositol 4-phosphate phosphohydrolase | H2O + 1D-myo-inositol 4-phosphate(2-) <=> myo-inositol + phosphate | intracellular | 3.1.3.25 | ANA_C11311 or ANA_C20320 | -
MNXR3542_i: 1D-myo-Inositol 1-phosphate phosphohydrolase | H2O + 1D-myo-inositol 1-phosphate(2-) <=> myo-inositol + phosphate | intracellular | 3.1.3.25 | ANA_C11311 or ANA_C20320 | -